A KEGG organism pathway
Organism: Klebsiella pneumoniae CG43 (Prokaryotes > Bacteria > Enterobacteria > Klebsiella)
Projected from a reference pathway through KEGG orthologs, so not all of it need apply to this organism.

Reactions:
Succinate + Quinone => Fumarate + Hydroquinone. Quinone + Succinate <=> Hydroquinone + Fumarate (R02164, EC 1.3.5.1). Catalysed by succinate dehydrogenase flavoprotein subunit: sdhA (D364_03825); succinate dehydrogenase iron-sulfur subunit: sdhB (D364_03830); succinate dehydrogenase cytochrome b subunit: sdhC (D364_03815); succinate dehydrogenase membrane anchor subunit: sdhD (D364_03820); succinate dehydrogenase flavoprotein subunit: D364_23165; succinate dehydrogenase iron-sulfur subunit: D364_23160; succinate dehydrogenase subunit C: D364_23155; succinate dehydrogenase subunit D: D364_23150.
Ubiquinone + NADH + H+ => Ubiquinol + NAD+. Ubiquinone + NADH + H+ + 4 H+ <=> Ubiquinol + NAD+ + 4 H+ (R11945, EC 7.1.1.2). Catalysed by NADH-quinone oxidoreductase subunit A: D364_13645; NADH-quinone oxidoreductase subunit B: D364_13640; NADH-quinone oxidoreductase subunit E: D364_13630; NADH-quinone oxidoreductase subunit F: D364_13625; NADH-quinone oxidoreductase subunit G: D364_13620; NADH-quinone oxidoreductase subunit H: D364_13615; NADH-quinone oxidoreductase subunit I: D364_13610; NADH-quinone oxidoreductase subunit J: D364_13605; NADH-quinone oxidoreductase subunit K: D364_13600; NADH-quinone oxidoreductase subunit L: D364_13595; NADH-quinone oxidoreductase subunit M: D364_13590; NADH-quinone oxidoreductase subunit N: D364_13585; NADH-quinone oxidoreductase subunit C/D: D364_13635.

Other genes on the map:
D364_05740: NADH dehydrogenase [K03885; EC 1.6.5.9]
D364_01990: protoheme IX farnesyltransferase [K02257; EC 2.5.1.141]
D364_01995: hypothetical protein [K02300]
D364_02000: cytochrome O ubiquinol oxidase [K02299]
D364_02005: cytochrome O ubiquinol oxidase [K02298; EC 7.1.1.3]
D364_02010: cytochrome O ubiquinol oxidase [K02297; EC 7.1.1.3]
D364_03860: cytochrome BD oxidase subunit I [K00425; EC 7.1.1.7]
D364_05995: cytochrome D ubiquinol oxidase subunit I [K00425; EC 7.1.1.7]
D364_09910: cytochrome D ubiquinol oxidase subunit I [K00425; EC 7.1.1.7]
D364_03865: cytochrome BD oxidase subunit II [K00426; EC 7.1.1.7]
D364_06000: ubiquinol oxidase subunit II, cyanide insensitive [K00426; EC 7.1.1.7]
D364_09915: ubiquinol oxidase subunit II, cyanide insensitive [K00426; EC 7.1.1.7]
D364_03870: hypothetical protein [K00424; EC 7.1.1.7]
D364_21125: F0F1 ATP synthase subunit alpha [K02111; EC 7.1.2.2, 7.2.2.1]
D364_21115: F0F1 ATP synthase subunit beta [K02112; EC 7.1.2.2, 7.2.2.1]
D364_21120: F0F1 ATP synthase subunit gamma [K02115]
D364_21130: F0F1 ATP synthase subunit delta [K02113]
atpC (D364_21110): F0F1 ATP synthase subunit epsilon [K02114]
D364_21145: F0F1 ATP synthase subunit A [K02108]
D364_21135: F0F1 ATP synthase subunit B [K02109]
D364_21140: F0F1 ATP synthase subunit C [K02110]
D364_09495: potassium-transporting ATPase subunit C [K01507; EC 3.6.1.1]
D364_23500: inorganic pyrophosphatase [K01507; EC 3.6.1.1]
D364_14395: polyphosphate kinase [K00937; EC 2.7.4.1]
D364_09545: polyphosphate kinase [K22468; EC 2.7.4.34]

This pathway is Oxidative phosphorylation - Klebsiella pneumoniae CG43.
KEGG pathway kpi00190
Class: Metabolism > Energy metabolism

Modules complete in this genome:
Fumarate reductase, prokaryotes (M00150)
Cytochrome bd ubiquinol oxidase (M00153)
NADH:quinone oxidoreductase, prokaryotes (M00144)
Succinate dehydrogenase, prokaryotes (M00149)
Cytochrome o ubiquinol oxidase (M00417)
F-type ATPase, prokaryotes and chloroplasts (M00157)
